One subsystem of Pseudogracilibacillus_sp_MAG_01_testmultiplegenomes (TheMEMOLab/SalmonMicrobialGenomeAtlas_SMGA), a genome-scale metabolic model of an organism or community that the file does not name: 11 reactions and 8 genes.
The model file names no subsystems; reactions are grouped by the subsystem or pathway that their identifiers have in BiGG, VMH, KEGG or MetaCyc, so a group may be only a fragment of its pathway.

- H2O + NAD+ => 2 H+ + AMP + NMN in the cytosol. NAD plus phosphohydrolase (EC 3.6.1.22, 3.6.1.9), encoded by unknown gene.
- ATP + NMN => Diphosphate + NAD+ in the cytosol. ATP nicotinamide nucleotide adenylyltransferase (EC 2.7.7.1, 2.7.7.18), encoded by Pseudogracilibacillus_sp._MAG_01__testmultiplegenomes.RAST.CDS.580.
- H2O + NMN <=> Ammonium + Nicotinate D-ribonucleotide in the cytosol. Nicotinamide D ribonucleotide amidohydrolase (EC 3.5.1.42), encoded by Pseudogracilibacillus_sp._MAG_01__testmultiplegenomes.RAST.CDS.257.
- ATP + Nicotinate D-ribonucleotide <=> Diphosphate + Deamino-NAD+ in the cytosol. ATP nicotinamide nucleotide adenylyltransferase (EC 2.7.7.1, 2.7.7.18), encoded by Pseudogracilibacillus_sp._MAG_01__testmultiplegenomes.RAST.CDS.580.
- ATP + Ammonium + Deamino-NAD+ => 2 H+ + Diphosphate + AMP + NAD+ in the cytosol. deamido NAD plus ammonia ligase AMP forming (EC 6.3.1.5, 6.3.5.1), encoded by Pseudogracilibacillus_sp._MAG_01__testmultiplegenomes.RAST.CDS.974.
- H2O + Nicotinate D-ribonucleotide => Phosphate + Nicotinate D-ribonucleoside in the cytosol. Nicotinate D ribonucleotide phosphohydrolase (EC 3.1.3.5), encoded by Pseudogracilibacillus_sp._MAG_01__testmultiplegenomes.RAST.CDS.1634.
- H2O + NMN => Phosphate + N Ribosylnicotinamide in the cytosol. Nicotinamide ribonucleotide phosphohydrolase (EC 3.1.3.5), encoded by Pseudogracilibacillus_sp._MAG_01__testmultiplegenomes.RAST.CDS.1634.
- ATP + NAD+ <=> H+ + ADP + NADP+ in the cytosol. ATP NAD plus 2 phosphotransferase (EC 2.7.1.23), encoded by Pseudogracilibacillus_sp._MAG_01__testmultiplegenomes.RAST.CDS.1196.
- H2O + Nicotinamide => Ammonium + Nicotinate in the cytosol. Nicotinamide amidohydrolase (EC 3.5.1.19, 3.5.1.4), encoded by Pseudogracilibacillus_sp._MAG_01__testmultiplegenomes.RAST.CDS.243.
- Dihydroxyacetone phosphate + Iminoaspartate => 2 H2O + Phosphate + Quinolinate in the cytosol. glycerone phosphate iminosuccinate alkyltransferase cyclizing (EC 2.5.1.72), encoded by Pseudogracilibacillus_sp._MAG_01__testmultiplegenomes.RAST.CDS.75.
- H+ + 5-Phospho-alpha-D-ribose 1-diphosphate + Quinolinate => CO2 + Diphosphate + Nicotinate D-ribonucleotide in the cytosol. Nicotinate nucleotide pyrophosphate phosphoribosyltransferase carboxylating (EC 2.4.2.19), encoded by Pseudogracilibacillus_sp._MAG_01__testmultiplegenomes.RAST.CDS.74.

Subsystem: Nicotinate and nicotinamide metabolism